SRR9206407.asm1 (Gibbons-Lab/2021_microbiome_course_data): Lysine metabolism
Organism: an organism or community that the file does not name
7 reactions and 2 genes.
The model file names no subsystems; reactions are grouped by the subsystem or pathway that their identifiers have in BiGG, VMH, KEGG or MetaCyc, so a group may be only a fragment of its pathway.

- L 2 Aminoadipate 6 semialdehyde + H2O + Nicotinamide adenine dinucleotide => L 2 Aminoadipate + 2 H+ + Nicotinamide adenine dinucleotide - reduced in the cytosol. L-aminoadipate-semialdehyde dehydrogenase (NADH) (EC 1.2.1.31), no gene assigned. Rhea 12308, 12309; KEGG R03102; MetaNetX MNXR95158.
- 2 Oxoadipate + L-Glutamate <=> L 2 Aminoadipate + 2-Oxoglutarate in the cytosol. 2 aminoadipate transaminase (EC 2.6.1.39), encoded by k141_26_23. Rhea 12601, 12602; KEGG R01939; MetaNetX MNXR95160.
- 5-Aminopentanoate + 2-Oxoglutarate <=> L-Glutamate + 5-Oxopentanoate in the cytosol. 5-aminopentanoate:2-oxoglutarate aminotransferase (EC 2.6.1.48), encoded by k141_56_94. Rhea 10212, 10213; KEGG R02274; MetaNetX MNXR95904.
- H2O + Nicotinamide adenine dinucleotide + 5-Oxopentanoate <=> Glutarate + 2 H+ + Nicotinamide adenine dinucleotide - reduced in the cytosol. Glutarate-semialdehyde:NAD+ oxidoreductase (EC 1.2.1.20), no gene assigned. Rhea 12064, 12065; KEGG R02401; MetaNetX MNXR102248.
- 2-Oxoglutarate + Glutarate + O2 => (S)-2-Hydroxyglutarate + CO2 + Succinate in the cytosol. Glutarate hydroxylase, no gene assigned.
- 1,5-Diaminopentane + 2-Oxoglutarate => L-Glutamate + H2O + H+ + Piperideine in the cytosol. Cadaverine aminotranferase, no gene assigned. MetaNetX MNXR97139.
- 2 H2O + Nicotinamide adenine dinucleotide + Piperideine => 5-Aminopentanoate + H+ + Nicotinamide adenine dinucleotide - reduced in the cytosol. Piperideine dehydrogenase (EC 1.5.1), no gene assigned. MetaNetX MNXR103138.

Genes: k141_26_23, k141_56_94